Generated by homology with MetaCyc database (JunGeng/Microbiota-D3): L-proline biosynthesis I
Organism: Lachnospiraceae bacterium
3 reactions and 4 genes.

- ATP + L-glutamate -> ADP + gamma-L-glutamyl 5-phosphate in the system. glutamate 5-kinase;gamma-glutamyl kinase (EC 2.7.2.11), encoded by WP_009252790.1. Rhea 14878; KEGG R00239.
- gamma-L-glutamyl 5-phosphate + NADPH + H+ -> L-glutamate-5-semialdehyde + NADP+ + phosphate in the system. glutamate-5-semialdehyde dehydrogenase;gamma-glutamyl phosphate reductase (EC 1.2.1.41), encoded by WP_009252787.1. Rhea 19543; KEGG R03313.
- (S)-1-pyrroline-5-carboxylate + NADH-P-OR-NOP + 2 H+ -> NAD(P)+ + L-proline in the system. pyrroline-5-carboxylate reductase;PCA reductase (EC 1.5.1.2), encoded by WP_009253580.1 or WP_009254039.1. Rhea 14107; KEGG R01248, R01251.